EMBL GEMs Arthrobacter castelli DSM 16402: Citric Acid Cycle
Organism: Arthrobacter castelli DSM 16402
15 reactions and 17 genes.
The model file names no subsystems; reactions are grouped by the subsystem or pathway that their identifiers have in BiGG, VMH, KEGG or MetaCyc, so a group may be only a fragment of its pathway.

1. Oxoglutarate dehydrogenase (dihydrolipoamide S-succinyltransferase) (AKGDb), EC 2.3.1.61
   Coenzyme A + S Succinyldihydrolipoamide → Succinyl-CoA + Dihydrolipoamide  (cytosol)
   Genes: WP_026819615.1 or WP_026821202.1

2. Succinyl-CoA synthetase (ADP-forming) (SUCOAS), EC 6.2.1.5
   ATP + Coenzyme A + Succinate ⇌ ADP + Phosphate + Succinyl-CoA  (cytosol)
   Genes: WP_026820142.1 and WP_026820143.1

3. Fumarate reductase (FRD3), EC 1.3.99.1
   2-Demethylmenaquinol 8 + Fumarate → 2-Demethylmenaquinone 8 + Succinate  (cytosol)
   Genes: WP_026819217.1 and WP_026819218.1 and WP_026819219.1 and WP_081416552.1

4. Fumarase (FUM), EC 4.2.1.2
   Fumarate + H2O ⇌ L-Malate  (cytosol)
   Genes: WP_026819249.1

5. Malate dehydrogenase (ubiquinone 8 as acceptor) (MDH2)
   L-Malate + Ubiquinone-8 → Oxaloacetate + Ubiquinol-8  (cytosol)
   Genes: WP_051298296.1

6. Citrate synthase (CS), EC 2.3.3.3
   Acetyl-CoA + H2O + Oxaloacetate → Citrate + Coenzyme A + H+  (cytosol)
   Genes: WP_026818852.1 or WP_026819707.1

7. Aconitase (ACONT), EC 4.2.1.3
   Citrate ⇌ Isocitrate  (cytosol)
   Genes: WP_026819593.1

8. Aconitase (half-reaction B, Isocitrate hydro-lyase) (ACONTb), EC 4.2.1.3
   Cis-Aconitate + H2O ⇌ Isocitrate  (cytosol)
   Genes: WP_026818743.1

9. Isocitrate dehydrogenase (NADP) (ICDHyr), EC 1.1.1.42
   Isocitrate + Nicotinamide adenine dinucleotide phosphate ⇌ 2-Oxoglutarate + CO2 + Nicotinamide adenine dinucleotide phosphate - reduced  (cytosol)
   Genes: WP_026819184.1

10. 2 oxoglutarate decarboxylase (OXGDC), EC 4.1.1.71
   2-Oxoglutarate + H+ → CO2 + Succinic semialdehyde  (cytosol)
   Genes: WP_026820287.1

11. Aconitase (half-reaction A, Citrate hydro-lyase) (ACONTa), EC 4.2.1.3
   Citrate ⇌ Cis-Aconitate + H2O  (cytosol)
   Genes: WP_026818743.1

12. Citrate lyase (CITL), EC 4.1.3.6
   Citrate → Acetate + Oxaloacetate  (cytosol)
   Genes: WP_081416895.1

13. Malate dehydrogenase (menaquinone 8 as acceptor) (MDH3)
   L-Malate + Menaquinone 8 → Menaquinol 8 + Oxaloacetate  (cytosol)
   Genes: WP_051298296.1

14. Fumarate reductase (FRD2)
   Fumarate + Menaquinol 8 → Menaquinone 8 + Succinate  (cytosol)
   Genes: WP_026819217.1 and WP_026819218.1 and WP_026819219.1 and WP_081416552.1

15. Succinate dehydrogenase (SUCD1), EC 1.3.5.1
   Flavin adenine dinucleotide reduced + Fumarate → Flavin adenine dinucleotide oxidized + Succinate  (cytosol)
   Genes: WP_026819217.1 and WP_026819218.1 and WP_026819219.1 and WP_081416552.1

Genes: WP_026819593.1, WP_026818743.1, WP_026819615.1, WP_026821202.1, WP_081416895.1, WP_026818852.1, WP_026819707.1, WP_026819217.1, WP_026819218.1, WP_026819219.1, WP_081416552.1, WP_026819249.1, WP_026819184.1, WP_051298296.1, WP_026820287.1, WP_026820142.1, WP_026820143.1